Propanoate metabolism in an organism or community that the file does not name
Subsystem of SRR9275439.asm1 (Gibbons-Lab/2021_microbiome_course_data), a genome-scale metabolic model of an organism or community that the file does not name. It holds 5 reactions and 5 genes.
The model file names no subsystems; reactions are grouped by the subsystem or pathway that their identifiers have in BiGG, VMH, KEGG or MetaCyc, so a group may be only a fragment of its pathway.

reaction | equation | compartment | EC | gene rule | PMID
Acetyl-CoA synthase (propionate) | ATP + CoA + Propionate (n-C3:0) -> AMP + Propanoyl-CoA + Diphosphate | cytosol | 6.2.1.17 | k141_66_42 | -
PACPT_1 | CoA + Propionyladenylate <-> AMP + Propanoyl-CoA | cytosol | - | k141_13_77 or k141_66_42 | -
Propionyl-CoA carboxylase | ATP + Bicarbonate + Propanoyl-CoA -> ADP + H+ + (S)-Methylmalonyl-CoA + Phosphate | cytosol | 6.4.1.3 | k141_33_117 or k141_35_75 or k141_58_35 | -
APAT_1 | ATP + Propionate (n-C3:0) <-> Propionyladenylate + Diphosphate | cytosol | - | k141_13_77 or k141_66_42 | -
(S)-Methylmalonate semialdehyde:NAD+ oxidoreductase (CoA-propanoylating) | CoA + (S)-Methylmalonate semialdehyde + NAD+ -> CO2 + NADH + Propanoyl-CoA | cytosol | 1.2.1.27 | - | -

Genes: k141_66_42, k141_13_77, k141_33_117, k141_35_75, k141_58_35